Pantothenate and CoA biosynthesis in an organism or community that the file does not name
Subsystem of Tepidimicrobiaceae_MAG_05__testmultiplegenomes_RAST_fbamodel_SEED_model (TheMEMOLab/SalmonMicrobialGenomeAtlas_SMGA), a genome-scale metabolic model of an organism or community that the file does not name. It holds 9 reactions and 4 genes.
The model file names no subsystems; reactions are grouped by the subsystem or pathway that their identifiers have in BiGG, VMH, KEGG or MetaCyc, so a group may be only a fragment of its pathway.

reaction | equation | compartment | EC | gene rule | PMID
rxn12510_c0: ATP:pantothenate 4'-phosphotransferase | ATP + PAN -> ADP + H+ + 4-phosphopantothenate | cytosol_0 | 2.7.1.33 | Tepidimicrobiaceae_MAG_05__testmultiplegenomes.RAST.CDS.675 | -
rxn09177_c0: 4 Phosphopantothenate L cysteine ligase | CTP + L-Cysteine + 4-phosphopantothenate -> PPi + CMP + 2 H+ + (R)-4'-Phosphopantothenoyl-L-cysteine | cytosol_0 | 6.3.2.5 | Tepidimicrobiaceae_MAG_05__testmultiplegenomes.RAST.CDS.1851 | -
rxn02341_c0: N-[(R)-4'-Phosphopantothenoyl]-L-cysteine carboxy-lyase | H+ + (R)-4'-Phosphopantothenoyl-L-cysteine -> CO2 + Phosphopantetheine | cytosol_0 | 4.1.1.36 | Tepidimicrobiaceae_MAG_05__testmultiplegenomes.RAST.CDS.1851 | -
rxn02175_c0: ATP:pantetheine-4'-phosphate adenylyltransferase | ATP + Phosphopantetheine -> PPi + Dephospho-CoA | cytosol_0 | 2.7.7.3 | Tepidimicrobiaceae_MAG_05__testmultiplegenomes.RAST.CDS.1489 | -
rxn00100_c0: ATP:dephospho-CoA 3'-phosphotransferase | ATP + Dephospho-CoA -> ADP + CoA + H+ | cytosol_0 | 2.7.1.24 | Tepidimicrobiaceae_MAG_05__testmultiplegenomes.RAST.CDS.1621 | -
rxn12512_c0: 4 Phosphopantothenate L cysteine ligase | ATP + L-Cysteine + 4-phosphopantothenate -> PPi + AMP + 2 H+ + (R)-4'-Phosphopantothenoyl-L-cysteine | cytosol_0 | 6.3.2.5, 6.3.2.51 | Tepidimicrobiaceae_MAG_05__testmultiplegenomes.RAST.CDS.1851 | -
rxn03047_c0: ATP:pantothenate 4'-phosphotransferase | ATP + N-Pantothenoylcysteine -> ADP + H+ + (R)-4'-Phosphopantothenoyl-L-cysteine | cytosol_0 | 2.7.1.33 | Tepidimicrobiaceae_MAG_05__testmultiplegenomes.RAST.CDS.675 | -
rxn02128_c0: ATP:pantothenate 4'-phosphotransferase | ATP + Pantetheine -> ADP + H+ + Phosphopantetheine | cytosol_0 | 2.7.1.33, 2.7.1.34 | Tepidimicrobiaceae_MAG_05__testmultiplegenomes.RAST.CDS.675 | -
rxn06023_c0: CoA:apo-[acyl-carrier-protein] pantetheinephosphotransferase | apo-ACP + CoA -> Adenosine 3-5-bisphosphate + ACP | cytosol_0 | 2.7.8.-, 2.7.8.7 | unknown gene | -

Genes: Tepidimicrobiaceae_MAG_05__testmultiplegenomes.RAST.CDS.1851, Tepidimicrobiaceae_MAG_05__testmultiplegenomes.RAST.CDS.1621, Tepidimicrobiaceae_MAG_05__testmultiplegenomes.RAST.CDS.1489, Tepidimicrobiaceae_MAG_05__testmultiplegenomes.RAST.CDS.675